Carbohydrate Metabolism Metabolism in an organism or community that the file does not name
Subsystem of m-thermo (biosustain/CO2_fixation_models), a genome-scale metabolic model of an organism or community that the file does not name. It holds 18 reactions and 15 genes.

1. Amylomaltase (maltotriose) (AMALT1), EC 2.4.1.25
   Amylotriose + 1-alpha-D-Glucopyranosyl-4-alpha-D-glucopyranose <-> Maltotetraose + Glucose  (cytoplasm)
   Genes: Moth_1850

2. Amylomaltase (maltotetraose) (AMALT2), EC 2.4.1.25
   1-alpha-D-Glucopyranosyl-4-alpha-D-glucopyranose + Maltotetraose <-> Glucose + Maltopentaose  (cytoplasm)
   Genes: Moth_1850

3. Amylomaltase (maltopentaose) (AMALT3), EC 2.4.1.25
   1-alpha-D-Glucopyranosyl-4-alpha-D-glucopyranose + Maltopentaose <-> Glucose + Maltohexaose  (cytoplasm)
   Genes: Moth_1850

4. Amylomaltase (maltohexaose) (AMALT4), EC 2.4.1.25
   1-alpha-D-Glucopyranosyl-4-alpha-D-glucopyranose + Maltohexaose <-> Glucose + Maltoheptaose  (cytoplasm)
   Genes: Moth_1850

5. xylose isomerase (XYLI2), EC 5.3.1.5
   Glucose <-> D-Fructose  (cytoplasm)
   Genes: Moth_2026

6. Glycerol dehydrogenase (GLYCDx), EC 1.1.1.6
   Nicotinamideadeninedinucleotide + Glycerol <-> H+ + Nicotinamideadeninedinucleotide-reduced + 1,3-Dihydroxypropan-2-one  (cytoplasm)
   Genes: Moth_0464

7. D-Mannonate:NAD+ 5-oxidoreductase (MANAO), EC 1.1.1.57
   Nicotinamideadeninedinucleotide + D-Mannonate <-> H+ + Nicotinamideadeninedinucleotide-reduced + D-Fructuronic-acid  (cytoplasm)
   Genes: Moth_0429

8. D-mannonate hydro-lyase (MNNH), EC 4.2.1.8
   D-Mannonate -> H2O + 2-keto-3-deoxygluconate  (cytoplasm)
   Genes: Moth_0430

9. ATP:2-dehydro-3-deoxy-D-gluconate 6-phosphotransferase (DDGLK), EC 2.7.1.45
   Adenosine-5'-triphosphate + 2-keto-3-deoxygluconate <-> Adenosine-5'-diphosphate + 2-keto-3-deoxy-6-phospho-gluconate  (cytoplasm)
   Genes: Moth_0419

10. xylulokinase (XYLK), EC 2.7.1.17
   Adenosine-5'-triphosphate + D-Lyxulose <-> Adenosine-5'-diphosphate + D-xylulose-5-phosphate  (cytoplasm)
   Genes: Moth_2025

11. 2-Deoxy-D-ribose 1-phosphate 1,5-phosphomutase (PPM2), EC 5.4.2.7
   deoxyribose-1-phosphate <-> deoxyribose-5-phosphate  (cytoplasm)
   Genes: Moth_1500

12. (R,R)-Tartrate hydro-lyase (TARTD), EC 4.2.1.32
   L-tartarate -> H2O + keto-Oxaloacetate  (cytoplasm)
   Genes: Moth_2282 and Moth_2283

13. UDPglucose:D-glucose-6-phosphate 1-alpha-D-glucosyltransferase (TREPS), EC 2.4.1.15
   UDP-alpha-D-glucose + glucose-6-phosphate <-> D-trehalose-6-phosphate + Uridine-5'-diphosphate  (cytoplasm)
   Genes: Moth_1367

14. Trehalose-6-phosphate phosphohydrolase (TRE6PP), EC 3.1.3.12
   H2O + D-trehalose-6-phosphate -> Orthophosphoric-acid + H+ + Trehalose  (cytoplasm)
   Genes: Moth_1368

15. xylose isomerase (XYLI1), EC 5.3.1.5
   Xylose <-> D-Lyxulose  (cytoplasm)
   Genes: Moth_2026

16. Glycolate oxidase (GLYCTO2)
   Hydroxyacetic-acid + q8 <-> Glyoxylic acid + q8h2  (cytoplasm)
   Genes: Moth_0039 and Moth_0037 and Moth_0038

17. Glycolate oxidase (GLYCTO3)
   Menaquinone-8 + Hydroxyacetic-acid -> Menaquinol-8 + Glyoxylic acid  (cytoplasm)
   Genes: Moth_0039 and Moth_0038

18. Glycolate oxidase (GLYCTO4)
   Hydroxyacetic-acid + 2-Demethylmenaquinone-8 -> Glyoxylic acid + 2-Demethylmenaquinol-8  (cytoplasm)
   Genes: Moth_0039 and Moth_0038